gapfilled_cpd15500_c0 (C-CoMP-STC/GEM-mit1002): Purine metabolism
Organism: an organism or community that the file does not name
79 reactions and 54 genes.
The model file names no subsystems; reactions are grouped by the subsystem or pathway that their identifiers have in BiGG, VMH, KEGG or MetaCyc, so a group may be only a fragment of its pathway.

1. XTP pyrophosphohydrolase (rxn01962_c0), EC 3.6.1.-, 3.6.1.19, 3.6.1.66
   H2O + XTP -> PPi + 2 H+ + XMP  (cytosol)
   Genes: 916

2. Xanthosine-5'-phosphate:L-glutamine amido-ligase (AMP-forming) (rxn00917_c0), EC 6.3.5.2
   H2O + ATP + L-Glutamine + XMP -> PPi + AMP + L-Glutamate + 3 H+ + GMP  (cytosol)
   Genes: 2680 or 2680

3. Guanosine 5'-monophosphate phosphohydrolase (rxn00913_c0), EC 3.1.3.5
   H2O + GMP -> Phosphate + Guanosine  (cytosol)
   Genes: 684 or 849 or 498

4. Guanosine ribohydrolase (rxn01226_c0), EC 3.2.2.1, 3.2.2.8
   H2O + Guanosine <-> D-Ribose + Guanine  (cytosol)
   Genes: 2886

5. Xanthosine ribohydrolase (rxn01545_c0), EC 3.2.2.1, 3.2.2.8
   H2O + Xanthosine <-> D-Ribose + XAN  (cytosol)
   Genes: 2886

6. Inosine ribohydrolase (rxn01299_c0), EC 3.2.2.1, 3.2.2.2, 3.2.2.8
   H2O + Inosine <-> D-Ribose + HYXN  (cytosol)
   Genes: 2886

7. IMP:diphosphate phospho-D-ribosyltransferase (rxn00836_c0), EC 2.4.2.8
   PRPP + HYXN -> PPi + H+ + IMP  (cytosol)
   Genes: 1584

8. IMP:L-aspartate ligase (GDP-forming) (rxn00838_c0), EC 6.3.4.4
   GTP + L-Aspartate + IMP -> Phosphate + GDP + 2 H+ + Adenylosuccinate  (cytosol)
   Genes: 516

9. N6-(1,2-dicarboxyethyl)AMP AMP-lyase (fumarate-forming) (rxn00800_c0), EC 4.3.2.2
   Adenylosuccinate <-> AMP + Fumarate  (cytosol)
   Genes: 1750 or 1750

10. 1-(5'-Phosphoribosyl)-5-amino-4-(N-succinocarboxamide)-imidazole AMP-lyase (rxn03136_c0), EC 4.3.2.2
   SAICAR <-> H+ + Fumarate + AICAR  (cytosol)
   Genes: 1750

11. 1-(5'-Phosphoribosyl)-5-amino-4-imidazolecarboxamide:pyrophosphate phosphoribosyltransferase (rxn03039_c0), EC 2.4.2.7
   PPi + H+ + AICAR <-> PRPP + 5-Amino-4-imidazolecarboxyamide  (cytosol)
   Genes: 2569

12. AMP:diphosphate phospho-D-ribosyltransferase (rxn00139_c0), EC 2.4.2.7, 2.4.2.8
   PRPP + Adenine -> PPi + AMP + H+  (cytosol)
   Genes: 2569

13. 5-phosphoribosylamine:diphosphate phospho-alpha-D-ribosyltransferase (glutamate-amidating) (rxn00790_c0), EC 2.4.2.14
   H2O + L-Glutamine + PRPP -> PPi + L-Glutamate + H+ + 5-Phosphoribosylamine  (cytosol)
   Genes: 2439

14. 5-Phospho-D-ribosylamine:glycine ligase (ADP-forming) (rxn02895_c0), EC 6.3.4.13
   ATP + Glycine + 5-Phosphoribosylamine -> ADP + Phosphate + H+ + GAR  (cytosol)
   Genes: 3840

15. 10-Formyltetrahydrofolate:5'-phosphoribosylglycinamide formyltransferase (rxn03004_c0), EC 2.1.2.2
   10-Formyltetrahydrofolate + GAR <-> H+ + Tetrahydrofolate + N-Formyl-GAR  (cytosol)
   Genes: 2135

16. 10-Formyltetrahydrofolate:5'-phosphoribosyl-5-amino-4-imidazolecarboxamide formyltransferase (rxn03137_c0), EC 2.1.2.3
   10-Formyltetrahydrofolate + AICAR <-> Tetrahydrofolate + FAICAR  (cytosol)
   Genes: 3838

17. IMP 1,2-hydrolase (decyclizing) (rxn00832_c0), EC 2.1.2.3, 3.5.4.10
   H2O + IMP <-> FAICAR  (cytosol)
   Genes: 3838

18. 5'-Phosphoribosylformylglycinamide:L-glutamine amido-ligase (ADP-forming) (rxn03084_c0), EC 6.3.5.3
   H2O + ATP + L-Glutamine + N-Formyl-GAR -> ADP + Phosphate + L-Glutamate + H+ + 5'-Phosphoribosylformylglycinamidine  (cytosol)
   Genes: 1000 and 1000

19. 2-(Formamido)-N1-(5-phosphoribosyl)acetamidine cyclo-ligase (ADP-forming) (rxn02937_c0), EC 6.3.3.1
   ATP + 5'-Phosphoribosylformylglycinamidine -> ADP + Phosphate + H+ + AIR  (cytosol)
   Genes: 2134

20. 5-amino-1-(5-phospho-D-ribosyl)imidazole:carbon-dioxide ligase (ADP-forming) (rxn05114_c0), EC 6.3.4.18
   ATP + H2CO3 + AIR -> ADP + Phosphate + H+ + 5-phosphoribosyl-5-carboxyaminoimidazole  (cytosol)
   Genes: 506

21. 5-carboxyamino-1-(5-phospho-D-ribosyl)imidazole carboxymutase (rxn05115_c0), EC 5.4.99.18
   5-phosphoribosyl-5-carboxyaminoimidazole <-> 5'-Phosphoribosyl-4-carboxy-5-aminoimidazole  (cytosol)
   Genes: 505

22. 1-(5-Phosphoribosyl)-5-amino-4-carboxyimidazole:L-aspartate ligase (ADP-forming) (rxn03147_c0), EC 6.3.2.6
   ATP + L-Aspartate + 5'-Phosphoribosyl-4-carboxy-5-aminoimidazole -> ADP + Phosphate + H+ + SAICAR  (cytosol)
   Genes: 2120

23. GMP:diphosphate 5-phospho-alpha-D-ribosyltransferase (rxn00915_c0), EC 2.4.2.22, 2.4.2.7, 2.4.2.8
   PRPP + Guanine -> PPi + H+ + GMP  (cytosol)
   Genes: 1584

24. ATP:GMP phosphotransferase (rxn00239_c0), EC 2.7.4.8
   ATP + H+ + GMP <-> ADP + GDP  (cytosol)
   Genes: 101

25. Inosine 5'-monophosphate phosphohydrolase (rxn00831_c0), EC 3.1.3.5, 3.1.3.99
   H2O + IMP -> Phosphate + Inosine  (cytosol)
   Genes: 849 or 498 or 684

26. IMP:NAD+ oxidoreductase (rxn00834_c0), EC 1.1.1.205
   H2O + NAD + IMP <-> NADH + H+ + XMP  (cytosol)
   Genes: 2681

27. Xanthosine 5'-phosphate phosphohydrolase (rxn01961_c0), EC 3.1.3.5
   H2O + XMP -> Phosphate + Xanthosine  (cytosol)
   Genes: 684 or 849 or 498

28. hypoxanthine:NAD+ oxidoreductase (rxn01297_c0), EC 1.17.1.4
   H2O + NAD + HYXN <-> NADH + H+ + XAN  (cytosol)
   Genes: 1511 or 1511 or 1510 or 2831

29. xanthine:NAD+ oxidoreductase (rxn01522_c0), EC 1.1.1.204, 1.17.1.4
   H2O + NAD + XAN -> NADH + H+ + Urate  (cytosol)
   Genes: 2831 or (1510 and 1511 and 1511)

30. Urate:oxygen oxidoreductase (rxn01523_c0), EC 1.7.3.3
   H2O + O2 + Urate -> H2O2 + 5-Hydroxyisourate  (cytosol)

31. 5-Hydroxyisourate amidohydrolase (rxn04453_c0), EC 3.5.2.17
   H2O + 5-Hydroxyisourate -> H+ + 5-Hydroxy-2-oxo-4-ureido-2,5-dihydro-1H-imidazole-5-carboxylate  (cytosol)
   Genes: 1507

32. 5-hydroxy-2-oxo-4-ureido-2,5-dihydro-1H-imidazole-5-carboxylate carboxy-lyase [(S)-allantoin-forming] (rxn24134_c0), EC 4.1.1.97
   H+ + 5-Hydroxy-2-oxo-4-ureido-2,5-dihydro-1H-imidazole-5-carboxylate -> CO2 + (S)-(+)-allantoin  (cytosol)
   Genes: 1508

33. (S)(+)-Allantoin amidohydrolase (rxn15334_c0), EC 3.5.2.5
   H2O + (S)-(+)-allantoin -> H+ + Allantoate  (cytosol)

34. allantoate amidinohydrolase (decarboxylating) (rxn01747_c0), EC 3.5.3.9
   H2O + 2 H+ + Allantoate <-> CO2 + NH3 + Ureidoglycine  (cytosol)

35. rxn04457 (rxn04457_c0)
   5-Hydroxy-2-oxo-4-ureido-2,5-dihydro-1H-imidazole-5-carboxylate -> CO2 + (R)-Allantoin  (cytosol)

36. urate,NADH:oxygen oxidoreductase (5-hydroxyisourate forming) (rxn16356_c0), EC 1.14.13.113
   NADH + O2 + H+ + Urate -> H2O + NAD + 5-Hydroxyisourate  (cytosol)

37. Adenine aminohydrolase (rxn00926_c0), EC 3.5.4.2
   H2O + H+ + Adenine <-> NH3 + HYXN  (cytosol)

38. inosine:phosphate alpha-D-ribosyltransferase (rxn01358_c0), EC 2.4.2.1, 2.4.2.15
   HYXN + Ribose 1-phosphate -> Phosphate + Inosine  (cytosol)

39. Guanine aminohydrolase (rxn01225_c0), EC 3.5.4.3
   H2O + H+ + Guanine -> NH3 + XAN  (cytosol)
   Genes: 1506

40. guanosine:phosphate alpha-D-ribosyltransferase (rxn01548_c0), EC 2.4.2.1, 2.4.2.15
   Guanine + Ribose 1-phosphate -> Phosphate + Guanosine  (cytosol)

41. ATP:AMP phosphotransferase (rxn00097_c0), EC 2.7.4.3
   ATP + AMP + H+ <-> 2 ADP  (cytosol)
   Genes: 2561

42. ATP:GDP phosphotransferase (rxn00237_c0), EC 2.7.4.6
   ATP + GDP <-> ADP + GTP  (cytosol)
   Genes: 2695

43. Adenosine 5'-monophosphate phosphohydrolase (rxn00132_c0), EC 3.1.3.5
   H2O + AMP -> Phosphate + Adenosine  (cytosol)
   Genes: 684 or 3870

44. Adenosine aminohydrolase (rxn01137_c0), EC 3.5.4.4
   H2O + H+ + Adenosine -> NH3 + Inosine  (cytosol)
   Genes: 1516 or 2845

45. Adenosine:phosphate alpha-D-ribosyltransferase (rxn01138_c0), EC 2.4.2.1
   Phosphate + Adenosine <-> Adenine + Ribose 1-phosphate  (cytosol)

46. P1,P4-bis(5'-adenosyl)-tetraphosphate nucleotidebisphosphohydrolase (rxn00095_c0), EC 3.6.1.41
   H2O + AppppA -> 2 ADP  (cytosol)
   Genes: 759

47. GDP phosphohydrolase (rxn00236_c0), EC 3.6.1.42, 3.6.1.5, 3.6.1.6
   H2O + GDP -> Phosphate + 2 H+ + GMP  (cytosol)
   Genes: 476

48. ADPribose ribophosphohydrolase (rxn00775_c0), EC 3.6.1.-, 3.6.1.13, 3.6.1.21
   H2O + ADPribose -> AMP + 2 H+ + ribose-5-phosphate  (cytosol)
   Genes: 651 or 1417

49. 2'-Deoxyadenosine 5'-diphosphate:oxidized-thioredoxin 2'-oxidoreductase (rxn05231_c0), EC 1.17.4.1
   ADP + trdrd -> H2O + dADP + trdox  (cytosol)
   Genes: 2111 or 2110

50. ATP:dAMP phosphotransferase (rxn01127_c0), EC 2.7.4.11, 2.7.4.3
   ATP + H+ + dAMP <-> ADP + dADP  (cytosol)
   Genes: 2561

51. dATP:pyruvate 2-O-phosphotransferase (rxn00840_c0), EC 2.7.1.40
   Pyruvate + dATP <-> Phosphoenolpyruvate + H+ + dADP  (cytosol)
   Genes: 2326

52. dGTP:pyruvate 2-O-phosphotransferase (rxn01354_c0), EC 2.7.1.40
   Pyruvate + dGTP <-> Phosphoenolpyruvate + H+ + dGDP  (cytosol)
   Genes: 2326

53. ATP:(d)GMP phosphotransferase (rxn01509_c0), EC 2.7.4.12, 2.7.4.8
   ATP + H+ + dGMP <-> ADP + dGDP  (cytosol)
   Genes: 101

54. ATP:dGDP phosphotransferase (rxn01353_c0), EC 2.7.4.6
   ATP + dGDP <-> ADP + dGTP  (cytosol)
   Genes: 2695

55. dGTP triphosphohydrolase (rxn01352_c0), EC 3.1.5.1
   H2O + dGTP <-> Deoxyguanosine + Triphosphate  (cytosol)
   Genes: 2224

56. 2'-Deoxyguanosine 5'-triphosphate diphosphohydrolase (rxn01351_c0), EC 3.6.1.-, 3.6.1.19
   H2O + dGTP -> PPi + 2 H+ + dGMP  (cytosol)
   Genes: 775

57. 2'-Deoxyguanosine 5'-monophosphate phosphohydrolase (rxn01445_c0), EC 3.1.3.5
   H2O + dGMP -> Phosphate + Deoxyguanosine  (cytosol)
   Genes: 684 or 849 or 498

58. ATP:dADP phosphotransferase (rxn00839_c0), EC 2.7.4.6
   ATP + dADP <-> ADP + dATP  (cytosol)
   Genes: 2695

59. ATP:sulfate adenylyltransferase (rxn00379_c0), EC 2.7.7.4
   ATP + Sulfate -> PPi + APS  (cytosol)
   Genes: 1235 or 1232

60. ATP:adenylylsulfate 3'-phosphotransferase (rxn00361_c0), EC 2.7.1.25
   ATP + APS -> ADP + 3-phosphoadenylylsulfate + H+  (cytosol)
   Genes: 1234

61. GTP:pyruvate 2-O-phosphotransferase (rxn00304_c0), EC 2.7.1.40
   Pyruvate + GTP -> GDP + Phosphoenolpyruvate + H+  (cytosol)
   Genes: 2326

62. ATP:GTP 3'-diphosphotransferase (rxn00303_c0), EC 2.7.6.5
   ATP + GTP -> AMP + 2 H+ + Guanosine 5'-triphosphate,3'-diphosphate  (cytosol)
   Genes: 103 or 774

63. Guanosine 3'-diphosphate 5'-triphosphate 5'-phosphohydrolase (rxn02449_c0), EC 3.6.1.11, 3.6.1.40
   H2O + Guanosine 5'-triphosphate,3'-diphosphate -> Phosphate + H+ + Guanosine 3',5'-bis(diphosphate)  (cytosol)
   Genes: 498

64. guanosine-3',5'-bis(diphosphate) 3'-diphosphohydrolase (rxn00242_c0), EC 3.1.7.2
   H2O + Guanosine 3',5'-bis(diphosphate) -> PPi + GDP  (cytosol)
   Genes: 103

65. ATP diphosphate-lyase (cyclizing; 3',5'-cyclic-AMP-forming) (rxn00065_c0), EC 4.6.1.1
   ATP -> PPi + H+ + cAMP  (cytosol)
   Genes: 404 or 2823

66. Adenosine 3',5'-phosphate 5'-nucleotidohydrolase (rxn00140_c0), EC 3.1.4.17, 3.1.4.53
   H2O + cAMP <-> AMP + H+  (cytosol)
   Genes: 653

67. GTP phosphohydrolase (vesicle-releasing) (rxn00241_c0), EC 3.6.1.15, 3.6.1.5, 3.6.5.1
   H2O + GTP -> Phosphate + GDP + H+  (cytosol)
   Genes: 481

68. 2'-Deoxyadenosine 5'-monophosphate phosphohydrolase (rxn01507_c0), EC 3.1.3.5
   H2O + dAMP -> Phosphate + Deoxyadenosine  (cytosol)
   Genes: 684 or 849 or 498

69. Deoxyadenosine aminohydrolase (rxn01858_c0), EC 3.5.4.4
   H2O + H+ + Deoxyadenosine -> NH3 + Deoxyinosine  (cytosol)
   Genes: 1516 or 2845

70. GTP diphosphohydrolase (diphosphate-forming) (rxn00301_c0), EC 3.6.1.19, 3.6.1.8
   H2O + GTP -> PPi + 2 H+ + GMP  (cytosol)
   Genes: 775

71. 2'-Deoxyguanosine 5'-diphosphate:oxidized-thioredoxin 2'-oxidoreductase (rxn05233_c0), EC 1.17.4.1
   GDP + trdrd -> H2O + dGDP + trdox  (cytosol)
   Genes: 2127 or 500 or 1266 or 2111 or 2110

72. ATP diphosphohydrolase (diphosphate-forming) (rxn00063_c0), EC 3.6.1.8
   H2O + ATP -> PPi + AMP + 2 H+  (cytosol)
   Genes: 775

73. ATP:dIDP phosphotransferase (rxn02517_c0), EC 2.7.4.6
   ATP + dIDP <-> ADP + dITP  (cytosol)
   Genes: 2695

74. 2'-Deoxyinosine-5'-triphosphate pyrophosphohydrolase (rxn02518_c0), EC 3.6.1.-, 3.6.1.19
   H2O + dITP -> PPi + 2 H+ + dIMP  (cytosol)
   Genes: 916

75. (S)-ureidoglycolate amidohydrolase (decarboxylating) (rxn00327_c0), EC 3.5.1.116, 3.5.3.19
   H2O + 2 H+ + Ureidoglycolate -> CO2 + 2 NH3 + Glyoxalate  (cytosol)

76. adenosine 3'-phosphate phosphohydrolase (rxn01139_c0), EC 3.1.3.6
   H2O + 3'-AMP -> Phosphate + Adenosine  (cytosol)

77. Inosine 5'-triphosphate pyrophosphohydrolase (rxn00514_c0), EC 3.6.1.-, 3.6.1.19, 3.6.1.8
   H2O + ITP -> PPi + 2 H+ + IMP  (cytosol)
   Genes: 916

78. ATP:IDP phosphotransferase (rxn00515_c0), EC 2.7.4.6
   ATP + IDP <-> ADP + ITP  (cytosol)
   Genes: 2695

79. ITP phosphohydrolase (rxn00513_c0), EC 3.6.1.-, 3.6.1.15, 3.6.1.5
   H2O + ITP -> Phosphate + H+ + IDP  (cytosol)
   Genes: 3869

Genes: 1584, 1750, 2569, 1511, 1510, 2831, 916, 653, 1234, 103, 2561, 684, 849, 498, 2326, 2680, 2886, 2439, 2695, 3870, 516, 2224, 759, 101, 2120, 476, 3838, 505, 651, 1417, 3840, 2111, 2110, 1235, 1232, 774, 404, 2823, 2134, 2681, 481, 775, 1000, 3869, 2127, 500, 1266, 1507, 1506, 506, 2135, 1516, 2845, 1508